Escherichia coli str. K-12 substr. MG1655 merged with RP_model_1_1 (brsynth/rptools): seed:Pyruvate Alanine Serine Interconversions/Aminoisobutanoate to Methylmalonate semialdehyde
Organism: Escherichia coli K-12
4 reactions and 8 genes.
The model file names no subsystems; reactions are grouped by the subsystem or pathway that their identifiers have in BiGG, VMH, KEGG or MetaCyc, so a group may be only a fragment of its pathway.

1. R20F27F8B, EC 5.1.1.1
   D-alanine ⇌ L-alanine  (cytoplasm)
   Genes: ALR1_ECOLI or ALR2_ECOLI
   Rhea 20249, 20250; KEGG R00401; MetaNetX MNXR95693

2. RF6DE0874, EC 2.6.1.66
   3-methyl-2-oxobutanoate + L-alanine → L-valine + pyruvate  (cytoplasm)
   Genes: AVTA_ECOLI
   Rhea 22912, 22913; KEGG R01215; MetaNetX MNXR105217

3. R8B7D9DD0, EC 4.3.1.15, 4.3.1.17, 4.3.1.19
   L-serine → NH4(+) + pyruvate  (cytoplasm)
   Genes: SDHL_ECOLI or SDHM_ECOLI or TDCG_ECOLI or TNAA_ECOLI
   Rhea 19169, 19170; KEGG R00220, R00223; MetaNetX MNXR104339

4. REAE0A1CD, EC 4.3.1.18
   D-serine → NH4(+) + pyruvate  (cytoplasm)
   Genes: SDHD_ECOLI
   Rhea 13977, 13978; KEGG R00221; MetaNetX MNXR104338